2775506928_genes (wtscott31/megasphaera-mjr8396c-gem): 2-oxoisovalerate decarboxylation to isobutanoyl-CoA
Organism: an organism or community that the file does not name
7 reactions and 1 gene.

1. pyruvate:NAD+ 2-oxidoreductase (CoA-acetylating), EC 1.8.1.4
   Pyruvate + NAD + CoA -> CO2 + NADH + Acetyl-CoA  (cytosol)

2. glycine synthase, EC 1.8.1.4
   NAD + Glycine + Tetrahydrofolate -> CO2 + NH3 + NADH + 5-10-Methylenetetrahydrofolate  (cytosol)

3. Dihydrolipoamide:NAD+ oxidoreductase, EC 1.8.1.4
   NAD + Dihydrolipoamide <-> H+ + NADH + Lipoamide  (cytosol)
   Genes: 2776381850

4. 2-oxoadipate dehydrogenase complex, EC 1.8.1.4
   H+ + NAD + CoA + 2-Oxoadipate -> CO2 + NADH + Glutaryl-CoA  (cytosol)
   Genes: 2776381850

5. dihydrolipoylprotein:NAD+ oxidoreductase, EC 1.8.1.4
   NAD + Dihydrolipolprotein <-> H+ + NADH + Lipoylprotein  (cytosol)
   Genes: 2776381850

6. 2-Oxoglutarate dehydrogenase complex, EC 1.8.1.4
   NAD + 2-Oxoglutarate + CoA -> CO2 + NADH + Succinyl-CoA  (cytosol)
   Genes: 2776381850

7. enzyme N6-(dihydrolipoyl)lysine:NAD+ oxidoreductase, EC 1.8.1.4
   NAD + Dihydrolipoamide-E <-> H+ + NADH + Enzyme N6-(lipoyl)lysine  (cytosol)
   Genes: 2776381850